One subsystem of AGORA2 Eubacterium rectale ERR1022318, a genome-scale metabolic model of Eubacterium rectale ERR1022318, version 2.01: 11 reactions and 7 genes.

1. 4-amino-4-deoxychorismate synthase, EC 2.6.1.85
   chorismate + L-glutamine -> 4-amino-4-deoxychorismate + L-glutamate  (cytosol)
   Genes: ERR1022318.contigs.RAST.CDS.1547
   MetaNetX MNXR30623

2. dihydrofolate synthase, EC 6.3.2.12
   ATP + Dihydropteroate + L-glutamate -> ADP + 7,8-Dihydrofolate + H+ + phosphate  (cytosol)
   Genes: ERR1022318.contigs.RAST.CDS.2615 and ERR1022318.contigs.RAST.CDS.2615
   MetaNetX MNXR32670

3. dihydrofolate reductase, EC 1.5.1.3
   7,8-Dihydrofolate + NADP+ <-> Folate + NADPH  (cytosol)
   Genes: ERR1022318.contigs.RAST.CDS.2814
   MetaNetX MNXR2269

4. Dihydrofolate Reductase, EC 1.5.1.3
   7,8-Dihydrofolate + H+ + NADPH <-> NADP+ + 5,6,7,8-Tetrahydrofolate  (cytosol)
   Genes: ERR1022318.contigs.RAST.CDS.2814
   Rhea 15012; KEGG R00939; MetaNetX MNXR97401

5. TetrahydrofolateL-glutamate gamma-ligase (ADP-forming), EC 6.3.2.17
   ATP + L-glutamate + 5,6,7,8-Tetrahydrofolate -> ADP + H+ + phosphate + Tetrahydrofolyl-[Glu](2)  (cytosol)
   Genes: ERR1022318.contigs.RAST.CDS.2615 and ERR1022318.contigs.RAST.CDS.2615
   MetaNetX MNXR82872

6. Formate-Tetrahydrofolate Ligase, EC 6.3.2.17
   ATP + Formate + 5,6,7,8-Tetrahydrofolate -> 10-Formyltetrahydrofolate + ADP + phosphate  (cytosol)
   Genes: ERR1022318.contigs.RAST.CDS.2958
   MetaNetX MNXR2319

7. Folylpolyglutamate Synthetase (10Fthf), EC 6.3.2.17
   10-Formyltetrahydrofolate + ATP + 4 L-glutamate -> 10-formyltetrahydrofolate-[Glu](5) + ADP + 3 H2O + H+ + phosphate  (cytosol)
   Genes: ERR1022318.contigs.RAST.CDS.2615 and ERR1022318.contigs.RAST.CDS.2615
   MetaNetX MNXR81305

8. Methenyltetrahydrofolate Cyclohydrolase, EC 3.5.4.9
   H2O + 5,10-Methenyltetrahydrofolate <-> 10-Formyltetrahydrofolate + H+  (cytosol)
   Genes: ERR1022318.contigs.RAST.CDS.2958 or (ERR1022318.contigs.RAST.CDS.2959 and ERR1022318.contigs.RAST.CDS.2959)
   Rhea 23703; KEGG R01655; MetaNetX MNXR101748

9. 5-Formethyltetrahydrofolate Cyclo-Ligase, EC 6.3.3.2
   5-formyltetrahydrofolate(2-) + ATP -> ADP + 5,10-Methenyltetrahydrofolate + phosphate  (cytosol)
   Genes: ERR1022318.contigs.RAST.CDS.783
   Rhea 10491; KEGG R02301; MetaNetX MNXR99668

10. Methylenetetrahydrofolate Dehydrogenase (NADP), EC 1.5.1.5
   5,10-Methylenetetrahydrofolate + NADP+ <-> 5,10-Methenyltetrahydrofolate + NADPH  (cytosol)
   Genes: ERR1022318.contigs.RAST.CDS.2959 and ERR1022318.contigs.RAST.CDS.2959
   Rhea 22815; KEGG R01220; MetaNetX MNXR101749

11. methylenetetrahydrofolate reductase NADPH2, EC 1.5.1.20
   5-Methyltetrahydrofolate + NADP+ <-> 2 H+ + 5,10-Methylenetetrahydrofolate + NADPH  (cytosol)
   Genes: ERR1022318.contigs.RAST.CDS.1727
   MetaNetX MNXR3645

Genes: ERR1022318.contigs.RAST.CDS.1547, ERR1022318.contigs.RAST.CDS.2814, ERR1022318.contigs.RAST.CDS.2615, ERR1022318.contigs.RAST.CDS.783, ERR1022318.contigs.RAST.CDS.2958, ERR1022318.contigs.RAST.CDS.1727, ERR1022318.contigs.RAST.CDS.2959

Subsystem: Folate metabolism